A KEGG organism pathway
Organism: Wolbachia endosymbiont of Folsomia candida (Prokaryotes > Bacteria > Alphaproteobacteria > Wolbachia)
Projected from a reference pathway through KEGG orthologs, so not all of it need apply to this organism.

## Reactions
- Thiamin diphosphate => Thiamin triphosphate. Thiamin diphosphate + ADP <=> Thiamin triphosphate + AMP (R11319, EC 2.7.4.3). Catalysed by adenylate kinase: ASM33_01540.
- Thiamine => 4-Amino-5-hydroxymethyl-2-methylpyrimidine + 5-(2-Hydroxyethyl)-4-methylthiazole. Thiamine + H2O <=> 4-Amino-5-hydroxymethyl-2-methylpyrimidine + 5-(2-Hydroxyethyl)-4-methylthiazole + H+ (R02133, EC 3.5.99.2). Catalysed by thiaminase (transcriptional activator TenA): ASM33_04450, ASM33_04445, ASM33_08115.
- 4-Amino-5-aminomethyl-2-methylpyrimidine => 4-Amino-5-hydroxymethyl-2-methylpyrimidine. 4-Amino-5-aminomethyl-2-methylpyrimidine + H2O <=> 4-Amino-5-hydroxymethyl-2-methylpyrimidine + Ammonia (R09993, EC 3.5.99.2). Catalysed by thiaminase (transcriptional activator TenA): ASM33_04450, ASM33_04445, ASM33_08115.
- [Enzyme]-cysteine + L-Cysteine => [Enzyme]-S-sulfanylcysteine. [Enzyme]-cysteine + L-Cysteine <=> [Enzyme]-S-sulfanylcysteine + L-Alanine (R07460, EC 2.8.1.7). Catalysed by cysteine desulfurase: ASM33_07945, ASM33_02920.

This pathway is Thiamine metabolism - Wolbachia endosymbiont of Folsomia candida.
KEGG pathway weo00730
Class: Metabolism > Metabolism of cofactors and vitamins
